Phosphatidate phosphatase LPIN1 (gene LPIN1, UniProt Q14693, HMDBP11805, locus 2p25.1); also called Lipin-1 (part 22 of 86)

Organism: Homo sapiens

Pathways
De Novo Triacylglycerol Biosynthesis TG(18:1(11Z)/18:1(11Z)/20:3(5Z,8Z,11Z)) (SMP21816); De Novo Triacylglycerol Biosynthesis TG(18:1(11Z)/18:1(11Z)/20:3(8Z,11Z,14Z)) (SMP33052); De Novo Triacylglycerol Biosynthesis TG(18:1(11Z)/18:1(11Z)/20:4(5Z,8Z,11Z,14Z)) (SMP21821); De Novo Triacylglycerol Biosynthesis TG(18:1(11Z)/18:1(11Z)/20:4(8Z,11Z,14Z,17Z)) (SMP21827); De Novo Triacylglycerol Biosynthesis TG(18:1(11Z)/18:1(11Z)/20:5(5Z,8Z,11Z,14Z,17Z)) (SMP21828); De Novo Triacylglycerol Biosynthesis TG(18:1(11Z)/18:1(11Z)/22:1(13Z)) (SMP21817); De Novo Triacylglycerol Biosynthesis TG(18:1(11Z)/18:1(11Z)/22:2(13Z,16Z)) (SMP21822); De Novo Triacylglycerol Biosynthesis TG(18:1(11Z)/18:1(11Z)/22:4(7Z,10Z,13Z,16Z)) (SMP21823); De Novo Triacylglycerol Biosynthesis TG(18:1(11Z)/18:1(11Z)/22:5(4Z,7Z,10Z,13Z,16Z)) (SMP21824); De Novo Triacylglycerol Biosynthesis TG(18:1(11Z)/18:1(11Z)/22:5(7Z,10Z,13Z,16Z,19Z)) (SMP21829); De Novo Triacylglycerol Biosynthesis TG(18:1(11Z)/18:1(11Z)/22:6(4Z,7Z,10Z,13Z,16Z,19Z)) (SMP21830); De Novo Triacylglycerol Biosynthesis TG(18:1(11Z)/18:1(11Z)/24:1(15Z)) (SMP21818); De Novo Triacylglycerol Biosynthesis TG(18:1(11Z)/18:1(9Z)/18:1(11Z)) (SMP21831); De Novo Triacylglycerol Biosynthesis TG(18:1(11Z)/18:1(9Z)/18:1(9Z)) (SMP21832); De Novo Triacylglycerol Biosynthesis TG(18:1(11Z)/18:1(9Z)/18:2(9Z,12Z)) (SMP21837); De Novo Triacylglycerol Biosynthesis TG(18:1(11Z)/18:1(9Z)/18:3(6Z,9Z,12Z)) (SMP21838); De Novo Triacylglycerol Biosynthesis TG(18:1(11Z)/18:1(9Z)/18:3(9Z,12Z,15Z)) (SMP21843); De Novo Triacylglycerol Biosynthesis TG(18:1(11Z)/18:1(9Z)/18:4(6Z,9Z,12Z,15Z)) (SMP21844); De Novo Triacylglycerol Biosynthesis TG(18:1(11Z)/18:1(9Z)/20:1(11Z)) (SMP21833); De Novo Triacylglycerol Biosynthesis TG(18:1(11Z)/18:1(9Z)/20:2(11Z,14Z)) (SMP33053); De Novo Triacylglycerol Biosynthesis TG(18:1(11Z)/18:1(9Z)/20:3(5Z,8Z,11Z)) (SMP21834); De Novo Triacylglycerol Biosynthesis TG(18:1(11Z)/18:1(9Z)/20:3(8Z,11Z,14Z)) (SMP33054); De Novo Triacylglycerol Biosynthesis TG(18:1(11Z)/18:1(9Z)/20:4(5Z,8Z,11Z,14Z)) (SMP21839); De Novo Triacylglycerol Biosynthesis TG(18:1(11Z)/18:1(9Z)/20:4(8Z,11Z,14Z,17Z)) (SMP21845); De Novo Triacylglycerol Biosynthesis TG(18:1(11Z)/18:1(9Z)/20:5(5Z,8Z,11Z,14Z,17Z)) (SMP21846); De Novo Triacylglycerol Biosynthesis TG(18:1(11Z)/18:1(9Z)/22:1(13Z)) (SMP21835); De Novo Triacylglycerol Biosynthesis TG(18:1(11Z)/18:1(9Z)/22:2(13Z,16Z)) (SMP21840); De Novo Triacylglycerol Biosynthesis TG(18:1(11Z)/18:1(9Z)/22:4(7Z,10Z,13Z,16Z)) (SMP21841); De Novo Triacylglycerol Biosynthesis TG(18:1(11Z)/18:1(9Z)/22:5(4Z,7Z,10Z,13Z,16Z)) (SMP21842); De Novo Triacylglycerol Biosynthesis TG(18:1(11Z)/18:1(9Z)/22:5(7Z,10Z,13Z,16Z,19Z)) (SMP21847); De Novo Triacylglycerol Biosynthesis TG(18:1(11Z)/18:1(9Z)/22:6(4Z,7Z,10Z,13Z,16Z,19Z)) (SMP21848); De Novo Triacylglycerol Biosynthesis TG(18:1(11Z)/18:1(9Z)/24:1(15Z)) (SMP21836); De Novo Triacylglycerol Biosynthesis TG(18:1(11Z)/18:2(9Z,12Z)/18:1(11Z)) (SMP21921); De Novo Triacylglycerol Biosynthesis TG(18:1(11Z)/18:2(9Z,12Z)/18:1(9Z)) (SMP21922); De Novo Triacylglycerol Biosynthesis TG(18:1(11Z)/18:2(9Z,12Z)/18:2(9Z,12Z)) (SMP21927); De Novo Triacylglycerol Biosynthesis TG(18:1(11Z)/18:2(9Z,12Z)/18:3(6Z,9Z,12Z)) (SMP21928); De Novo Triacylglycerol Biosynthesis TG(18:1(11Z)/18:2(9Z,12Z)/18:3(9Z,12Z,15Z)) (SMP21933); De Novo Triacylglycerol Biosynthesis TG(18:1(11Z)/18:2(9Z,12Z)/18:4(6Z,9Z,12Z,15Z)) (SMP21934); De Novo Triacylglycerol Biosynthesis TG(18:1(11Z)/18:2(9Z,12Z)/20:1(11Z)) (SMP21923); De Novo Triacylglycerol Biosynthesis TG(18:1(11Z)/18:2(9Z,12Z)/20:2(11Z,14Z)) (SMP33055); De Novo Triacylglycerol Biosynthesis TG(18:1(11Z)/18:2(9Z,12Z)/20:3(5Z,8Z,11Z)) (SMP21924); De Novo Triacylglycerol Biosynthesis TG(18:1(11Z)/18:2(9Z,12Z)/20:3(8Z,11Z,14Z)) (SMP33056); De Novo Triacylglycerol Biosynthesis TG(18:1(11Z)/18:2(9Z,12Z)/20:4(5Z,8Z,11Z,14Z)) (SMP21929); De Novo Triacylglycerol Biosynthesis TG(18:1(11Z)/18:2(9Z,12Z)/20:4(8Z,11Z,14Z,17Z)) (SMP21935); De Novo Triacylglycerol Biosynthesis TG(18:1(11Z)/18:2(9Z,12Z)/20:5(5Z,8Z,11Z,14Z,17Z)) (SMP21936); De Novo Triacylglycerol Biosynthesis TG(18:1(11Z)/18:2(9Z,12Z)/22:1(13Z)) (SMP21925); De Novo Triacylglycerol Biosynthesis TG(18:1(11Z)/18:2(9Z,12Z)/22:2(13Z,16Z)) (SMP21930); De Novo Triacylglycerol Biosynthesis TG(18:1(11Z)/18:2(9Z,12Z)/22:4(7Z,10Z,13Z,16Z)) (SMP21931); De Novo Triacylglycerol Biosynthesis TG(18:1(11Z)/18:2(9Z,12Z)/22:5(4Z,7Z,10Z,13Z,16Z)) (SMP21932); De Novo Triacylglycerol Biosynthesis TG(18:1(11Z)/18:2(9Z,12Z)/22:5(7Z,10Z,13Z,16Z,19Z)) (SMP21937); De Novo Triacylglycerol Biosynthesis TG(18:1(11Z)/18:2(9Z,12Z)/22:6(4Z,7Z,10Z,13Z,16Z,19Z)) (SMP21938); De Novo Triacylglycerol Biosynthesis TG(18:1(11Z)/18:2(9Z,12Z)/24:1(15Z)) (SMP21926); De Novo Triacylglycerol Biosynthesis TG(18:1(11Z)/18:3(6Z,9Z,12Z)/18:1(11Z)) (SMP21939); De Novo Triacylglycerol Biosynthesis TG(18:1(11Z)/18:3(6Z,9Z,12Z)/18:1(9Z)) (SMP21940); De Novo Triacylglycerol Biosynthesis TG(18:1(11Z)/18:3(6Z,9Z,12Z)/18:2(9Z,12Z)) (SMP21945); De Novo Triacylglycerol Biosynthesis TG(18:1(11Z)/18:3(6Z,9Z,12Z)/18:3(6Z,9Z,12Z)) (SMP21946); De Novo Triacylglycerol Biosynthesis TG(18:1(11Z)/18:3(6Z,9Z,12Z)/18:3(9Z,12Z,15Z)) (SMP21951); De Novo Triacylglycerol Biosynthesis TG(18:1(11Z)/18:3(6Z,9Z,12Z)/18:4(6Z,9Z,12Z,15Z)) (SMP21952); De Novo Triacylglycerol Biosynthesis TG(18:1(11Z)/18:3(6Z,9Z,12Z)/20:1(11Z)) (SMP21941); De Novo Triacylglycerol Biosynthesis TG(18:1(11Z)/18:3(6Z,9Z,12Z)/20:2(11Z,14Z)) (SMP33057); De Novo Triacylglycerol Biosynthesis TG(18:1(11Z)/18:3(6Z,9Z,12Z)/20:3(5Z,8Z,11Z)) (SMP21942); De Novo Triacylglycerol Biosynthesis TG(18:1(11Z)/18:3(6Z,9Z,12Z)/20:3(8Z,11Z,14Z)) (SMP33058); De Novo Triacylglycerol Biosynthesis TG(18:1(11Z)/18:3(6Z,9Z,12Z)/20:4(5Z,8Z,11Z,14Z)) (SMP21947); De Novo Triacylglycerol Biosynthesis TG(18:1(11Z)/18:3(6Z,9Z,12Z)/20:4(8Z,11Z,14Z,17Z)) (SMP21953); De Novo Triacylglycerol Biosynthesis TG(18:1(11Z)/18:3(6Z,9Z,12Z)/20:5(5Z,8Z,11Z,14Z,17Z)) (SMP21954); De Novo Triacylglycerol Biosynthesis TG(18:1(11Z)/18:3(6Z,9Z,12Z)/22:1(13Z)) (SMP21943); De Novo Triacylglycerol Biosynthesis TG(18:1(11Z)/18:3(6Z,9Z,12Z)/22:2(13Z,16Z)) (SMP21948); De Novo Triacylglycerol Biosynthesis TG(18:1(11Z)/18:3(6Z,9Z,12Z)/22:4(7Z,10Z,13Z,16Z)) (SMP21949); De Novo Triacylglycerol Biosynthesis TG(18:1(11Z)/18:3(6Z,9Z,12Z)/22:5(4Z,7Z,10Z,13Z,16Z)) (SMP21950); De Novo Triacylglycerol Biosynthesis TG(18:1(11Z)/18:3(6Z,9Z,12Z)/22:5(7Z,10Z,13Z,16Z,19Z)) (SMP21955); De Novo Triacylglycerol Biosynthesis TG(18:1(11Z)/18:3(6Z,9Z,12Z)/22:6(4Z,7Z,10Z,13Z,16Z,19Z)) (SMP21956); De Novo Triacylglycerol Biosynthesis TG(18:1(11Z)/18:3(6Z,9Z,12Z)/24:1(15Z)) (SMP21944); De Novo Triacylglycerol Biosynthesis TG(18:1(11Z)/18:3(9Z,12Z,15Z)/18:1(11Z)) (SMP22029); De Novo Triacylglycerol Biosynthesis TG(18:1(11Z)/18:3(9Z,12Z,15Z)/18:1(9Z)) (SMP22030); De Novo Triacylglycerol Biosynthesis TG(18:1(11Z)/18:3(9Z,12Z,15Z)/18:2(9Z,12Z)) (SMP22035); De Novo Triacylglycerol Biosynthesis TG(18:1(11Z)/18:3(9Z,12Z,15Z)/18:3(6Z,9Z,12Z)) (SMP22036); De Novo Triacylglycerol Biosynthesis TG(18:1(11Z)/18:3(9Z,12Z,15Z)/18:3(9Z,12Z,15Z)) (SMP22041); De Novo Triacylglycerol Biosynthesis TG(18:1(11Z)/18:3(9Z,12Z,15Z)/18:4(6Z,9Z,12Z,15Z)) (SMP22042); De Novo Triacylglycerol Biosynthesis TG(18:1(11Z)/18:3(9Z,12Z,15Z)/20:1(11Z)) (SMP22031); De Novo Triacylglycerol Biosynthesis TG(18:1(11Z)/18:3(9Z,12Z,15Z)/20:2(11Z,14Z)) (SMP33059); De Novo Triacylglycerol Biosynthesis TG(18:1(11Z)/18:3(9Z,12Z,15Z)/20:3(5Z,8Z,11Z)) (SMP22032); De Novo Triacylglycerol Biosynthesis TG(18:1(11Z)/18:3(9Z,12Z,15Z)/20:3(8Z,11Z,14Z)) (SMP33060); De Novo Triacylglycerol Biosynthesis TG(18:1(11Z)/18:3(9Z,12Z,15Z)/20:4(5Z,8Z,11Z,14Z)) (SMP22037); De Novo Triacylglycerol Biosynthesis TG(18:1(11Z)/18:3(9Z,12Z,15Z)/20:4(8Z,11Z,14Z,17Z)) (SMP22043); De Novo Triacylglycerol Biosynthesis TG(18:1(11Z)/18:3(9Z,12Z,15Z)/20:5(5Z,8Z,11Z,14Z,17Z)) (SMP22044); De Novo Triacylglycerol Biosynthesis TG(18:1(11Z)/18:3(9Z,12Z,15Z)/22:1(13Z)) (SMP22033); De Novo Triacylglycerol Biosynthesis TG(18:1(11Z)/18:3(9Z,12Z,15Z)/22:2(13Z,16Z)) (SMP22038); De Novo Triacylglycerol Biosynthesis TG(18:1(11Z)/18:3(9Z,12Z,15Z)/22:4(7Z,10Z,13Z,16Z)) (SMP22039); De Novo Triacylglycerol Biosynthesis TG(18:1(11Z)/18:3(9Z,12Z,15Z)/22:5(4Z,7Z,10Z,13Z,16Z)) (SMP22040); De Novo Triacylglycerol Biosynthesis TG(18:1(11Z)/18:3(9Z,12Z,15Z)/22:5(7Z,10Z,13Z,16Z,19Z)) (SMP22045); De Novo Triacylglycerol Biosynthesis TG(18:1(11Z)/18:3(9Z,12Z,15Z)/22:6(4Z,7Z,10Z,13Z,16Z,19Z)) (SMP22046); De Novo Triacylglycerol Biosynthesis TG(18:1(11Z)/18:3(9Z,12Z,15Z)/24:1(15Z)) (SMP22034); De Novo Triacylglycerol Biosynthesis TG(18:1(11Z)/18:4(6Z,9Z,12Z,15Z)/18:1(11Z)) (SMP22047); De Novo Triacylglycerol Biosynthesis TG(18:1(11Z)/18:4(6Z,9Z,12Z,15Z)/18:1(9Z)) (SMP22048); De Novo Triacylglycerol Biosynthesis TG(18:1(11Z)/18:4(6Z,9Z,12Z,15Z)/18:2(9Z,12Z)) (SMP22053); De Novo Triacylglycerol Biosynthesis TG(18:1(11Z)/18:4(6Z,9Z,12Z,15Z)/18:3(6Z,9Z,12Z)) (SMP22054); De Novo Triacylglycerol Biosynthesis TG(18:1(11Z)/18:4(6Z,9Z,12Z,15Z)/18:3(9Z,12Z,15Z)) (SMP22059); De Novo Triacylglycerol Biosynthesis TG(18:1(11Z)/18:4(6Z,9Z,12Z,15Z)/18:4(6Z,9Z,12Z,15Z)) (SMP22060); De Novo Triacylglycerol Biosynthesis TG(18:1(11Z)/18:4(6Z,9Z,12Z,15Z)/20:1(11Z)) (SMP22049); De Novo Triacylglycerol Biosynthesis TG(18:1(11Z)/18:4(6Z,9Z,12Z,15Z)/20:2(11Z,14Z)) (SMP33061); De Novo Triacylglycerol Biosynthesis TG(18:1(11Z)/18:4(6Z,9Z,12Z,15Z)/20:3(5Z,8Z,11Z)) (SMP22050); De Novo Triacylglycerol Biosynthesis TG(18:1(11Z)/18:4(6Z,9Z,12Z,15Z)/20:3(8Z,11Z,14Z)) (SMP33062); De Novo Triacylglycerol Biosynthesis TG(18:1(11Z)/18:4(6Z,9Z,12Z,15Z)/20:4(5Z,8Z,11Z,14Z)) (SMP22055); De Novo Triacylglycerol Biosynthesis TG(18:1(11Z)/18:4(6Z,9Z,12Z,15Z)/20:4(8Z,11Z,14Z,17Z)) (SMP22061); De Novo Triacylglycerol Biosynthesis TG(18:1(11Z)/18:4(6Z,9Z,12Z,15Z)/20:5(5Z,8Z,11Z,14Z,17Z)) (SMP22062); De Novo Triacylglycerol Biosynthesis TG(18:1(11Z)/18:4(6Z,9Z,12Z,15Z)/22:1(13Z)) (SMP22051); De Novo Triacylglycerol Biosynthesis TG(18:1(11Z)/18:4(6Z,9Z,12Z,15Z)/22:2(13Z,16Z)) (SMP22056); De Novo Triacylglycerol Biosynthesis TG(18:1(11Z)/18:4(6Z,9Z,12Z,15Z)/22:4(7Z,10Z,13Z,16Z)) (SMP22057); De Novo Triacylglycerol Biosynthesis TG(18:1(11Z)/18:4(6Z,9Z,12Z,15Z)/22:5(4Z,7Z,10Z,13Z,16Z)) (SMP22058); De Novo Triacylglycerol Biosynthesis TG(18:1(11Z)/18:4(6Z,9Z,12Z,15Z)/22:5(7Z,10Z,13Z,16Z,19Z)) (SMP22063); De Novo Triacylglycerol Biosynthesis TG(18:1(11Z)/18:4(6Z,9Z,12Z,15Z)/22:6(4Z,7Z,10Z,13Z,16Z,19Z)) (SMP22064); De Novo Triacylglycerol Biosynthesis TG(18:1(11Z)/18:4(6Z,9Z,12Z,15Z)/24:1(15Z)) (SMP22052); De Novo Triacylglycerol Biosynthesis TG(18:1(11Z)/20:0/18:1(11Z)) (SMP21726); De Novo Triacylglycerol Biosynthesis TG(18:1(11Z)/20:0/18:1(9Z)) (SMP21727); De Novo Triacylglycerol Biosynthesis TG(18:1(11Z)/20:0/18:2(9Z,12Z)) (SMP21732); De Novo Triacylglycerol Biosynthesis TG(18:1(11Z)/20:0/18:3(6Z,9Z,12Z)) (SMP21733); De Novo Triacylglycerol Biosynthesis TG(18:1(11Z)/20:0/18:3(9Z,12Z,15Z)) (SMP21738); De Novo Triacylglycerol Biosynthesis TG(18:1(11Z)/20:0/18:4(6Z,9Z,12Z,15Z)) (SMP21739); De Novo Triacylglycerol Biosynthesis TG(18:1(11Z)/20:0/20:1(11Z)) (SMP21728); De Novo Triacylglycerol Biosynthesis TG(18:1(11Z)/20:0/20:2(11Z,14Z)) (SMP33063); De Novo Triacylglycerol Biosynthesis TG(18:1(11Z)/20:0/20:3(5Z,8Z,11Z)) (SMP21729); De Novo Triacylglycerol Biosynthesis TG(18:1(11Z)/20:0/20:3(8Z,11Z,14Z)) (SMP33064); De Novo Triacylglycerol Biosynthesis TG(18:1(11Z)/20:0/20:4(5Z,8Z,11Z,14Z)) (SMP21734); De Novo Triacylglycerol Biosynthesis TG(18:1(11Z)/20:0/20:4(8Z,11Z,14Z,17Z)) (SMP21740); De Novo Triacylglycerol Biosynthesis TG(18:1(11Z)/20:0/20:5(5Z,8Z,11Z,14Z,17Z)) (SMP21741); De Novo Triacylglycerol Biosynthesis TG(18:1(11Z)/20:0/22:1(13Z)) (SMP21730); De Novo Triacylglycerol Biosynthesis TG(18:1(11Z)/20:0/22:2(13Z,16Z)) (SMP21735); De Novo Triacylglycerol Biosynthesis TG(18:1(11Z)/20:0/22:4(7Z,10Z,13Z,16Z)) (SMP21736); De Novo Triacylglycerol Biosynthesis TG(18:1(11Z)/20:0/22:5(4Z,7Z,10Z,13Z,16Z)) (SMP21737); De Novo Triacylglycerol Biosynthesis TG(18:1(11Z)/20:0/22:5(7Z,10Z,13Z,16Z,19Z)) (SMP21742); De Novo Triacylglycerol Biosynthesis TG(18:1(11Z)/20:0/22:6(4Z,7Z,10Z,13Z,16Z,19Z)) (SMP21743); De Novo Triacylglycerol Biosynthesis TG(18:1(11Z)/20:0/24:1(15Z)) (SMP21731); De Novo Triacylglycerol Biosynthesis TG(18:1(11Z)/20:1(11Z)/18:1(11Z)) (SMP21849); De Novo Triacylglycerol Biosynthesis TG(18:1(11Z)/20:1(11Z)/18:1(9Z)) (SMP21850); De Novo Triacylglycerol Biosynthesis TG(18:1(11Z)/20:1(11Z)/18:2(9Z,12Z)) (SMP21855); De Novo Triacylglycerol Biosynthesis TG(18:1(11Z)/20:1(11Z)/18:3(6Z,9Z,12Z)) (SMP21856); De Novo Triacylglycerol Biosynthesis TG(18:1(11Z)/20:1(11Z)/18:3(9Z,12Z,15Z)) (SMP21861); De Novo Triacylglycerol Biosynthesis TG(18:1(11Z)/20:1(11Z)/18:4(6Z,9Z,12Z,15Z)) (SMP21862); De Novo Triacylglycerol Biosynthesis TG(18:1(11Z)/20:1(11Z)/20:1(11Z)) (SMP21851); De Novo Triacylglycerol Biosynthesis TG(18:1(11Z)/20:1(11Z)/20:2(11Z,14Z)) (SMP33065); De Novo Triacylglycerol Biosynthesis TG(18:1(11Z)/20:1(11Z)/20:3(5Z,8Z,11Z)) (SMP21852); De Novo Triacylglycerol Biosynthesis TG(18:1(11Z)/20:1(11Z)/20:3(8Z,11Z,14Z)) (SMP33066); De Novo Triacylglycerol Biosynthesis TG(18:1(11Z)/20:1(11Z)/20:4(5Z,8Z,11Z,14Z)) (SMP21857); De Novo Triacylglycerol Biosynthesis TG(18:1(11Z)/20:1(11Z)/20:4(8Z,11Z,14Z,17Z)) (SMP21863); De Novo Triacylglycerol Biosynthesis TG(18:1(11Z)/20:1(11Z)/20:5(5Z,8Z,11Z,14Z,17Z)) (SMP21864); De Novo Triacylglycerol Biosynthesis TG(18:1(11Z)/20:1(11Z)/22:1(13Z)) (SMP21853); De Novo Triacylglycerol Biosynthesis TG(18:1(11Z)/20:1(11Z)/22:2(13Z,16Z)) (SMP21858); De Novo Triacylglycerol Biosynthesis TG(18:1(11Z)/20:1(11Z)/22:4(7Z,10Z,13Z,16Z)) (SMP21859); De Novo Triacylglycerol Biosynthesis TG(18:1(11Z)/20:1(11Z)/22:5(4Z,7Z,10Z,13Z,16Z)) (SMP21860); De Novo Triacylglycerol Biosynthesis TG(18:1(11Z)/20:1(11Z)/22:5(7Z,10Z,13Z,16Z,19Z)) (SMP21865); De Novo Triacylglycerol Biosynthesis TG(18:1(11Z)/20:1(11Z)/22:6(4Z,7Z,10Z,13Z,16Z,19Z)) (SMP21866); De Novo Triacylglycerol Biosynthesis TG(18:1(11Z)/20:1(11Z)/24:1(15Z)) (SMP21854); De Novo Triacylglycerol Biosynthesis TG(18:1(11Z)/20:2(11Z,14Z)/18:1(11Z)) (SMP33067); De Novo Triacylglycerol Biosynthesis TG(18:1(11Z)/20:2(11Z,14Z)/18:1(9Z)) (SMP33068); De Novo Triacylglycerol Biosynthesis TG(18:1(11Z)/20:2(11Z,14Z)/18:2(9Z,12Z)) (SMP33069); De Novo Triacylglycerol Biosynthesis TG(18:1(11Z)/20:2(11Z,14Z)/18:3(6Z,9Z,12Z)) (SMP33070); De Novo Triacylglycerol Biosynthesis TG(18:1(11Z)/20:2(11Z,14Z)/18:3(9Z,12Z,15Z)) (SMP33071); De Novo Triacylglycerol Biosynthesis TG(18:1(11Z)/20:2(11Z,14Z)/18:4(6Z,9Z,12Z,15Z)) (SMP33072); De Novo Triacylglycerol Biosynthesis TG(18:1(11Z)/20:2(11Z,14Z)/20:1(11Z)) (SMP33073); De Novo Triacylglycerol Biosynthesis TG(18:1(11Z)/20:2(11Z,14Z)/20:2(11Z,14Z)) (SMP33074); De Novo Triacylglycerol Biosynthesis TG(18:1(11Z)/20:2(11Z,14Z)/20:3(5Z,8Z,11Z)) (SMP33075); De Novo Triacylglycerol Biosynthesis TG(18:1(11Z)/20:2(11Z,14Z)/20:3(8Z,11Z,14Z)) (SMP33076); De Novo Triacylglycerol Biosynthesis TG(18:1(11Z)/20:2(11Z,14Z)/20:4(5Z,8Z,11Z,14Z)) (SMP33077); De Novo Triacylglycerol Biosynthesis TG(18:1(11Z)/20:2(11Z,14Z)/20:4(8Z,11Z,14Z,17Z)) (SMP33078); De Novo Triacylglycerol Biosynthesis TG(18:1(11Z)/20:2(11Z,14Z)/20:5(5Z,8Z,11Z,14Z,17Z)) (SMP33079); De Novo Triacylglycerol Biosynthesis TG(18:1(11Z)/20:2(11Z,14Z)/22:1(13Z)) (SMP33080); De Novo Triacylglycerol Biosynthesis TG(18:1(11Z)/20:2(11Z,14Z)/22:2(13Z,16Z)) (SMP33081); De Novo Triacylglycerol Biosynthesis TG(18:1(11Z)/20:2(11Z,14Z)/22:4(7Z,10Z,13Z,16Z)) (SMP33082); De Novo Triacylglycerol Biosynthesis TG(18:1(11Z)/20:2(11Z,14Z)/22:5(4Z,7Z,10Z,13Z,16Z)) (SMP33083); De Novo Triacylglycerol Biosynthesis TG(18:1(11Z)/20:2(11Z,14Z)/22:5(7Z,10Z,13Z,16Z,19Z)) (SMP33084); De Novo Triacylglycerol Biosynthesis TG(18:1(11Z)/20:2(11Z,14Z)/22:6(4Z,7Z,10Z,13Z,16Z,19Z)) (SMP33085); De Novo Triacylglycerol Biosynthesis TG(18:1(11Z)/20:2(11Z,14Z)/24:1(15Z)) (SMP33086); De Novo Triacylglycerol Biosynthesis TG(18:1(11Z)/20:3(5Z,8Z,11Z)/18:1(11Z)) (SMP21867); De Novo Triacylglycerol Biosynthesis TG(18:1(11Z)/20:3(5Z,8Z,11Z)/18:1(9Z)) (SMP21868); De Novo Triacylglycerol Biosynthesis TG(18:1(11Z)/20:3(5Z,8Z,11Z)/18:2(9Z,12Z)) (SMP21873); De Novo Triacylglycerol Biosynthesis TG(18:1(11Z)/20:3(5Z,8Z,11Z)/18:3(6Z,9Z,12Z)) (SMP21874); De Novo Triacylglycerol Biosynthesis TG(18:1(11Z)/20:3(5Z,8Z,11Z)/18:3(9Z,12Z,15Z)) (SMP21879); De Novo Triacylglycerol Biosynthesis TG(18:1(11Z)/20:3(5Z,8Z,11Z)/18:4(6Z,9Z,12Z,15Z)) (SMP21880); De Novo Triacylglycerol Biosynthesis TG(18:1(11Z)/20:3(5Z,8Z,11Z)/20:1(11Z)) (SMP21869); De Novo Triacylglycerol Biosynthesis TG(18:1(11Z)/20:3(5Z,8Z,11Z)/20:2(11Z,14Z)) (SMP33087); De Novo Triacylglycerol Biosynthesis TG(18:1(11Z)/20:3(5Z,8Z,11Z)/20:3(5Z,8Z,11Z)) (SMP21870); De Novo Triacylglycerol Biosynthesis TG(18:1(11Z)/20:3(5Z,8Z,11Z)/20:3(8Z,11Z,14Z)) (SMP33088); De Novo Triacylglycerol Biosynthesis TG(18:1(11Z)/20:3(5Z,8Z,11Z)/20:4(5Z,8Z,11Z,14Z)) (SMP21875); De Novo Triacylglycerol Biosynthesis TG(18:1(11Z)/20:3(5Z,8Z,11Z)/20:4(8Z,11Z,14Z,17Z)) (SMP21881); De Novo Triacylglycerol Biosynthesis TG(18:1(11Z)/20:3(5Z,8Z,11Z)/20:5(5Z,8Z,11Z,14Z,17Z)) (SMP21882); De Novo Triacylglycerol Biosynthesis TG(18:1(11Z)/20:3(5Z,8Z,11Z)/22:1(13Z)) (SMP21871); De Novo Triacylglycerol Biosynthesis TG(18:1(11Z)/20:3(5Z,8Z,11Z)/22:2(13Z,16Z)) (SMP21876); De Novo Triacylglycerol Biosynthesis TG(18:1(11Z)/20:3(5Z,8Z,11Z)/22:4(7Z,10Z,13Z,16Z)) (SMP21877); De Novo Triacylglycerol Biosynthesis TG(18:1(11Z)/20:3(5Z,8Z,11Z)/22:5(4Z,7Z,10Z,13Z,16Z)) (SMP21878); De Novo Triacylglycerol Biosynthesis TG(18:1(11Z)/20:3(5Z,8Z,11Z)/22:5(7Z,10Z,13Z,16Z,19Z)) (SMP21883); De Novo Triacylglycerol Biosynthesis TG(18:1(11Z)/20:3(5Z,8Z,11Z)/22:6(4Z,7Z,10Z,13Z,16Z,19Z)) (SMP21884); De Novo Triacylglycerol Biosynthesis TG(18:1(11Z)/20:3(5Z,8Z,11Z)/24:1(15Z)) (SMP21872); De Novo Triacylglycerol Biosynthesis TG(18:1(11Z)/20:3(8Z,11Z,14Z)/18:1(11Z)) (SMP33089); De Novo Triacylglycerol Biosynthesis TG(18:1(11Z)/20:3(8Z,11Z,14Z)/18:1(9Z)) (SMP33090); De Novo Triacylglycerol Biosynthesis TG(18:1(11Z)/20:3(8Z,11Z,14Z)/18:2(9Z,12Z)) (SMP33091); De Novo Triacylglycerol Biosynthesis TG(18:1(11Z)/20:3(8Z,11Z,14Z)/18:3(6Z,9Z,12Z)) (SMP33092); De Novo Triacylglycerol Biosynthesis TG(18:1(11Z)/20:3(8Z,11Z,14Z)/18:3(9Z,12Z,15Z)) (SMP33093); De Novo Triacylglycerol Biosynthesis TG(18:1(11Z)/20:3(8Z,11Z,14Z)/18:4(6Z,9Z,12Z,15Z)) (SMP33094); De Novo Triacylglycerol Biosynthesis TG(18:1(11Z)/20:3(8Z,11Z,14Z)/20:1(11Z)) (SMP33095); De Novo Triacylglycerol Biosynthesis TG(18:1(11Z)/20:3(8Z,11Z,14Z)/20:2(11Z,14Z)) (SMP33096); De Novo Triacylglycerol Biosynthesis TG(18:1(11Z)/20:3(8Z,11Z,14Z)/20:3(5Z,8Z,11Z)) (SMP33097); De Novo Triacylglycerol Biosynthesis TG(18:1(11Z)/20:3(8Z,11Z,14Z)/20:3(8Z,11Z,14Z)) (SMP33098); De Novo Triacylglycerol Biosynthesis TG(18:1(11Z)/20:3(8Z,11Z,14Z)/20:4(5Z,8Z,11Z,14Z)) (SMP33099); De Novo Triacylglycerol Biosynthesis TG(18:1(11Z)/20:3(8Z,11Z,14Z)/20:4(8Z,11Z,14Z,17Z)) (SMP33100); De Novo Triacylglycerol Biosynthesis TG(18:1(11Z)/20:3(8Z,11Z,14Z)/20:5(5Z,8Z,11Z,14Z,17Z)) (SMP33101); De Novo Triacylglycerol Biosynthesis TG(18:1(11Z)/20:3(8Z,11Z,14Z)/22:1(13Z)) (SMP33102); De Novo Triacylglycerol Biosynthesis TG(18:1(11Z)/20:3(8Z,11Z,14Z)/22:2(13Z,16Z)) (SMP33103); De Novo Triacylglycerol Biosynthesis TG(18:1(11Z)/20:3(8Z,11Z,14Z)/22:4(7Z,10Z,13Z,16Z)) (SMP33104); De Novo Triacylglycerol Biosynthesis TG(18:1(11Z)/20:3(8Z,11Z,14Z)/22:5(4Z,7Z,10Z,13Z,16Z)) (SMP33105); De Novo Triacylglycerol Biosynthesis TG(18:1(11Z)/20:3(8Z,11Z,14Z)/22:5(7Z,10Z,13Z,16Z,19Z)) (SMP33106); De Novo Triacylglycerol Biosynthesis TG(18:1(11Z)/20:3(8Z,11Z,14Z)/22:6(4Z,7Z,10Z,13Z,16Z,19Z)) (SMP33107); De Novo Triacylglycerol Biosynthesis TG(18:1(11Z)/20:3(8Z,11Z,14Z)/24:1(15Z)) (SMP33108); De Novo Triacylglycerol Biosynthesis TG(18:1(11Z)/20:4(5Z,8Z,11Z,14Z)/18:1(11Z)) (SMP21957); De Novo Triacylglycerol Biosynthesis TG(18:1(11Z)/20:4(5Z,8Z,11Z,14Z)/18:1(9Z)) (SMP21958); De Novo Triacylglycerol Biosynthesis TG(18:1(11Z)/20:4(5Z,8Z,11Z,14Z)/18:2(9Z,12Z)) (SMP21963); De Novo Triacylglycerol Biosynthesis TG(18:1(11Z)/20:4(5Z,8Z,11Z,14Z)/18:3(6Z,9Z,12Z)) (SMP21964); De Novo Triacylglycerol Biosynthesis TG(18:1(11Z)/20:4(5Z,8Z,11Z,14Z)/18:3(9Z,12Z,15Z)) (SMP21969); De Novo Triacylglycerol Biosynthesis TG(18:1(11Z)/20:4(5Z,8Z,11Z,14Z)/18:4(6Z,9Z,12Z,15Z)) (SMP21970); De Novo Triacylglycerol Biosynthesis TG(18:1(11Z)/20:4(5Z,8Z,11Z,14Z)/20:1(11Z)) (SMP21959); De Novo Triacylglycerol Biosynthesis TG(18:1(11Z)/20:4(5Z,8Z,11Z,14Z)/20:2(11Z,14Z)) (SMP33109); De Novo Triacylglycerol Biosynthesis TG(18:1(11Z)/20:4(5Z,8Z,11Z,14Z)/20:3(5Z,8Z,11Z)) (SMP21960); De Novo Triacylglycerol Biosynthesis TG(18:1(11Z)/20:4(5Z,8Z,11Z,14Z)/20:3(8Z,11Z,14Z)) (SMP33110); De Novo Triacylglycerol Biosynthesis TG(18:1(11Z)/20:4(5Z,8Z,11Z,14Z)/20:4(5Z,8Z,11Z,14Z)) (SMP21965); De Novo Triacylglycerol Biosynthesis TG(18:1(11Z)/20:4(5Z,8Z,11Z,14Z)/20:4(8Z,11Z,14Z,17Z)) (SMP21971); De Novo Triacylglycerol Biosynthesis TG(18:1(11Z)/20:4(5Z,8Z,11Z,14Z)/20:5(5Z,8Z,11Z,14Z,17Z)) (SMP21972); De Novo Triacylglycerol Biosynthesis TG(18:1(11Z)/20:4(5Z,8Z,11Z,14Z)/22:1(13Z)) (SMP21961); De Novo Triacylglycerol Biosynthesis TG(18:1(11Z)/20:4(5Z,8Z,11Z,14Z)/22:2(13Z,16Z)) (SMP21966); De Novo Triacylglycerol Biosynthesis TG(18:1(11Z)/20:4(5Z,8Z,11Z,14Z)/22:4(7Z,10Z,13Z,16Z)) (SMP21967); De Novo Triacylglycerol Biosynthesis TG(18:1(11Z)/20:4(5Z,8Z,11Z,14Z)/22:5(4Z,7Z,10Z,13Z,16Z)) (SMP21968); De Novo Triacylglycerol Biosynthesis TG(18:1(11Z)/20:4(5Z,8Z,11Z,14Z)/22:5(7Z,10Z,13Z,16Z,19Z)) (SMP21973); De Novo Triacylglycerol Biosynthesis TG(18:1(11Z)/20:4(5Z,8Z,11Z,14Z)/22:6(4Z,7Z,10Z,13Z,16Z,19Z)) (SMP21974); De Novo Triacylglycerol Biosynthesis TG(18:1(11Z)/20:4(5Z,8Z,11Z,14Z)/24:1(15Z)) (SMP21962); De Novo Triacylglycerol Biosynthesis TG(18:1(11Z)/20:4(8Z,11Z,14Z,17Z)/18:1(11Z)) (SMP22065); De Novo Triacylglycerol Biosynthesis TG(18:1(11Z)/20:4(8Z,11Z,14Z,17Z)/18:1(9Z)) (SMP22066); De Novo Triacylglycerol Biosynthesis TG(18:1(11Z)/20:4(8Z,11Z,14Z,17Z)/18:2(9Z,12Z)) (SMP22071); De Novo Triacylglycerol Biosynthesis TG(18:1(11Z)/20:4(8Z,11Z,14Z,17Z)/18:3(6Z,9Z,12Z)) (SMP22072); De Novo Triacylglycerol Biosynthesis TG(18:1(11Z)/20:4(8Z,11Z,14Z,17Z)/18:3(9Z,12Z,15Z)) (SMP22077); De Novo Triacylglycerol Biosynthesis TG(18:1(11Z)/20:4(8Z,11Z,14Z,17Z)/18:4(6Z,9Z,12Z,15Z)) (SMP22078); De Novo Triacylglycerol Biosynthesis TG(18:1(11Z)/20:4(8Z,11Z,14Z,17Z)/20:1(11Z)) (SMP22067); De Novo Triacylglycerol Biosynthesis TG(18:1(11Z)/20:4(8Z,11Z,14Z,17Z)/20:2(11Z,14Z)) (SMP33111)